Steroid biosynthesis in an organism or community that the file does not name
Subsystem of Automatically generated from KEGG database (SysBioChalmers/RAVEN), a genome-scale metabolic model of an organism or community that the file does not name. It holds 67 reactions.

- 2 Farnesyldiphosphate <-> PPi + Presqualene diphosphate. farnesyl-diphosphate:farnesyl-diphosphate farnesyltransferase (EC 2.5.1.21, 2.5.1.96, 2.5.1.103), no gene assigned.
- NADPH + H+ + Presqualene diphosphate <-> NADP + PPi + Supraene. presqualene-diphosphate diphosphate-lyase (reducing, squalene-forming) (EC 1.3.1.96, 2.5.1.21), no gene assigned.
- O2 + Supraene + Reduced flavoprotein <-> H2O + Squalene 2,3-oxide + Oxidized flavoprotein. squalene,NADPH-hemoprotein:oxygen oxidoreductase (2,3-epoxidizing) (EC 1.14.14.17), no gene assigned.
- Squalene 2,3-oxide <-> Lanosterol. (S)-2,3-epoxysqualene mutase (cyclizing, lanosterol-forming) (EC 5.4.99.7), no gene assigned.
- NADPH + H+ + Lanosterol <-> NADP + 24,25-Dihydrolanosterol. lanosterol delta24-reductase (EC 1.3.1.72), no gene assigned.
- 3 O2 + Lanosterol + 3 Reduced flavoprotein <-> 4 H2O + Formate + 3 Oxidized flavoprotein + 4,4-Dimethyl-5alpha-cholesta-8,14,24-trien-3beta-ol. lanosterol,[reduced NADPH---hemoprotein reductase]:oxygen oxidoreductase (14-methyl cleaving) (EC 1.14.14.154), no gene assigned.
- 3 O2 + Obtusifoliol + 3 Reduced flavoprotein <-> 4 H2O + Formate + 3 Oxidized flavoprotein + delta8,14 -Sterol. obtusifoliol,[reduced NADPH---hemoprotein reductase]:oxygen oxidoreductase (14-methyl cleaving) (EC 1.14.14.154), no gene assigned.
- 3 O2 + 6 H+ + 6 Reducedferredoxin + Lanosterol <-> 4 H2O + Formate + 6 Oxidizedferredoxin + 4,4-Dimethyl-5alpha-cholesta-8,14,24-trien-3beta-ol. lanosterol,reduced ferredoxin:oxygen oxidoreductase (14-methyl cleaving) (EC 1.14.15.36), no gene assigned.
- O2 + 2 H+ + 2 Reducedferredoxin + Vitamin D3 <-> H2O + 2 Oxidizedferredoxin + Calcidiol. calciol,ferredoxin:oxygen oxidoreductase (1,25-hydroxylating) (EC 1.14.15.22), no gene assigned.
- O2 + 2 H+ + 2 Reducedferredoxin + Calcidiol <-> H2O + 2 Oxidizedferredoxin + Calcitriol. R11459 (EC 1.14.15.22), no gene assigned.
- O2 + 2 H+ + 2 Reduced adrenodoxin + Calcidiol <-> H2O + Oxidized adrenodoxin + Calcitriol. calcidiol,adrenodoxin:oxygen oxidoreductase (1-hydroxylating) (EC 1.14.15.18), no gene assigned.
- O2 + 2 H+ + 2 Reduced adrenodoxin + Calcitriol <-> H2O + 2 Oxidized adrenodoxin + (1S,3R,5Z,7E,24R)-9,10-seco-5,7,10(19)-cholestatriene-1,3,24,25-tetrol. calcitriol,adrenodoxin:oxygen oxidoreductase (24-hydroxylating) (EC 1.14.15.16), no gene assigned.
- O2 + 2 H+ + 2 Reduced adrenodoxin + Calcidiol <-> H2O + 2 Oxidized adrenodoxin + Secalciferol. calcidiol,adrenodoxin:oxygen oxidoreductase (24-hydroxylating) (EC 1.14.15.16), no gene assigned.
- H2O + Calcidiol + Oxidized flavoprotein <-> O2 + Reduced flavoprotein + Vitamin D3. calciol,NADPH-hemoprotein reductase:oxygen oxidoreductase (25-hydroxylating) (EC 1.14.14.24), no gene assigned.
- hn + Provitamin D3 <-> Vitamin D3. rxn11981, no gene assigned.
- NADP + 14-Demethyllanosterol <-> NADPH + H+ + 4,4-Dimethyl-5alpha-cholesta-8,14,24-trien-3beta-ol. 4,4-dimethyl-5a-cholesta-8,24-dien-3b-ol:NADP+ D14-oxidoreductase (EC 1.3.1.70), no gene assigned.
- NADPH + H+ + delta8,14 -Sterol <-> NADP + 4alpha-Methylfecosterol. rxn07314 (EC 1.3.1.70), no gene assigned.
- 4alpha-Methylfecosterol <-> 24-Methylene lophenol. rxn07315 (EC 5.3.3.5), no gene assigned.
- S-Adenosyl-L-methionine + 24-Methylene lophenol <-> S-Adenosyl-homocysteine + 24-Ethylidene lophenol. S-adenosyl-L-methionine:24-methylenelophenol C-methyltransferase (EC 2.1.1.143), no gene assigned.
- S-Adenosyl-L-methionine + Zymosterol <-> S-Adenosyl-homocysteine + Fecosterol. S-adenosyl-L-methionine:zymosterol C-methyltransferase (EC 2.1.1.41), no gene assigned.
- S-Adenosyl-L-methionine + Cycloartenol <-> S-Adenosyl-homocysteine + 24-Methylenecycloartanol. rxn07312 (EC 2.1.1.41), no gene assigned.
- 3 O2 + 6 H+ + 6 Ferrocytochrome b5 + 24-Methylenecycloartanol <-> 4 H2O + 6 Ferricytochrome b5 + C22116. 24-methylidenecycloartanol,ferrocytochrome-b5:oxygen oxidoreductase (C-4alpha-methyl-hydroxylating) (EC 1.14.18.10), no gene assigned.
- O2 + 2 H+ + 2 Ferrocytochrome b5 + Lathosterol <-> 2 H2O + 2 Ferricytochrome b5 + Provitamin D3. lathosterol,ferrocytochrome b5:oxygen oxidoreductase 5,6-dehydrogenating (EC 1.14.19.20), no gene assigned.
- O2 + 2 H+ + 2 Ferrocytochrome b5 + delta7-Avenasterol <-> 2 H2O + 2 Ferricytochrome b5 + 5-Dehydroavenasterol. delta7-avenasterol,ferrocytochrome b5:oxygen oxidoreductase 5,6-dehydrogenating (EC 1.14.19.20), no gene assigned.
- O2 + 2 H+ + 2 Ferrocytochrome b5 + Episterol <-> 2 H2O + 2 Ferricytochrome b5 + 5-Dehydroepisterol. episterol,ferrocytochrome b5:oxygen oxidoreductase 5,6-dehydrogenating (EC 1.14.19.20), no gene assigned.
- 3 O2 + 6 H+ + 6 Ferrocytochrome b5 + 14-Demethyllanosterol <-> 4 H2O + 6 Ferricytochrome b5 + 4alpha-Methylzymosterol-4-carboxylate. 14-demethyllanosterol,ferrocytochrome-b5:oxygen oxidoreductase (hydroxylating) (EC 1.14.18.9), no gene assigned.
- O2 + 2 H+ + Supraene + 2 Ferrocytochrome b5 <-> H2O + 2 Ferricytochrome b5 + Squalene 2,3-oxide. R12355 (EC 1.14.19.-), no gene assigned.
- 3 O2 + 6 H+ + 6 Ferrocytochrome b5 + 24-Methylene lophenol <-> 4 H2O + 6 Ferricytochrome b5 + C22119. 24-methylenelophenol,ferrocytochrome-b5:oxygen oxidoreductase (C-4alpha-methyl-hydroxylating) (EC 1.14.18.11), no gene assigned.
- 3 O2 + 6 H+ + 6 Ferrocytochrome b5 + 24-Ethylidene lophenol <-> 4 H2O + 6 Ferricytochrome b5 + C22120. 24-ethylidenelophenol,ferrocytochrome-b5:oxygen oxidoreductase (C-4alpha-methyl-hydroxylating) (EC 1.14.18.11), no gene assigned.
- 3 O2 + 6 H+ + 6 Ferrocytochrome b5 + 4-methylzymosterol <-> 4 H2O + 6 Ferricytochrome b5 + C22112. 4alpha-methylzymosterol,ferrocytochrome-b5:oxygen oxidoreductase (hydroxylating) (EC 1.14.18.9), no gene assigned.
- NADP + C22112 <-> NADPH + CO2 + H+ + C22136. 4alpha-carboxy-5alpha-cholesta-8,24-dien-3beta-ol:NADP+ 3-oxidoreductase (decarboxylating) (EC 1.1.1.170), no gene assigned.
- NADPH + H+ + C22136 <-> NADP + Zymosterol. zymosterol:NADP+ 3-oxidoreductase (EC 1.1.1.270), no gene assigned.
- Zymosterol <-> 5alpha-Cholesta-7,24-dien-3beta-ol. delta8,24-cholestadien-3beta-ol delta7-delta8-isomerase (EC 5.3.3.5), no gene assigned.
- NADP + Lathosterol <-> NADPH + H+ + 5alpha-Cholesta-7,24-dien-3beta-ol. lanosterol D24-reductase (EC 1.3.1.72), no gene assigned.
- AH2 + 7-Dehydrodesmosterol <-> A + 5alpha-Cholesta-7,24-dien-3beta-ol. rxn06762, no gene assigned. Incomplete reaction
- A + Desmosterol <-> AH2 + 7-Dehydrodesmosterol. rxn06464, no gene assigned.
- NADPH + H+ + 7-Dehydrodesmosterol <-> NADP + Provitamin D3. rxn11682 (EC 1.3.1.72), no gene assigned.
- NAD + Cholesterol <-> NADH + H+ + Provitamin D3. cholesterol:NAD+ delta7-oxidoreductase (EC 1.3.1.21), no gene assigned.
- NADP + Cholesterol <-> NADPH + H+ + Provitamin D3. cholesterol:NADP+ delta7-oxidoreductase (EC 1.3.1.21), no gene assigned.
- NADPH + H+ + Zymosterol <-> NADP + Zymostenol. rxn03007 (EC 1.3.1.72), no gene assigned.
- Lathosterol <-> Zymostenol. 5alpha-cholest-7-en-3beta-ol delta7-delta8-isomerase (EC 5.3.3.5), no gene assigned.
- NAD + C22120 <-> NADH + CO2 + H+ + C22123. 4alpha-carboxy-stigmasta-7,24(24(1))-dien-3beta-ol:NAD+ 3-oxidoreductase (decarboxylating) (EC 1.1.1.418), no gene assigned.
- NADPH + H+ + C22123 <-> NADP + delta7-Avenasterol. delta7-avenasterol:NADP+ 3-oxidoreductase (EC 1.1.1.270), no gene assigned.
- NAD + C22119 <-> NADH + CO2 + H+ + C22122. 3beta-hydroxyergosta-7,24(24(1))-dien-4alpha-carboxylate:NAD+ 3-oxidoreductase (decarboxylating) (EC 1.1.1.418), no gene assigned.
- NADPH + H+ + C22122 <-> NADP + Episterol. episterol:NADP+ 3-oxidoreductase (EC 1.1.1.270), no gene assigned.
- Fecosterol <-> Episterol. C-8 sterol isomerase, no gene assigned.
- Squalene 2,3-oxide <-> Cycloartenol. (S)-2,3-epoxysqualene mutase (cyclizing, cycloartenol-forming) (EC 5.4.99.8), no gene assigned.
- NADP + 4alpha-Methylzymosterol-4-carboxylate <-> NADPH + CO2 + H+ + 3-Keto-4-methylzymosterol. rxn07325 (EC 1.1.1.170), no gene assigned.
- NADPH + H+ + 3-Keto-4-methylzymosterol <-> NADP + 4-methylzymosterol. 4alpha-methylzymosterol:NADP+ 3-oxidoreductase (EC 1.1.1.270), no gene assigned.
- 5-Dehydroepisterol <-> 24-Methylenecholesterol. rxn07323 (EC 1.3.1.21), no gene assigned.
- NADPH + H+ + 24-Methylenecholesterol <-> NADP + Campesterol. rxn07324 (EC 1.3.1.-), no gene assigned.
- NADPH + H+ + 24-Methylenecholesterol <-> NADP + C21106. R11096 (EC 1.3.1.-), no gene assigned.
- NADPH + O2 + H+ + C21106 <-> 2 H2O + NADP + Brassicasterol. 24-epi-campesterol,NADPH:oxygen oxidoreductase (22,23-dehydrogenating) (EC 1.14.19.41), no gene assigned.
- NADPH + O2 + H+ + 5-Dehydroepisterol <-> 2 H2O + NADP + 5,7,22,24(28)-Ergostatetraenol. ergosta-5,7,24(28)-trien-3beta-ol,NADPH:oxygen oxidoreductase (22,23-dehydrogenating) (EC 1.14.19.41), no gene assigned.
- NADP + Ergosterol <-> NADPH + H+ + 5,7,22,24(28)-Ergostatetraenol. ergosterol:NADP+ Delta24(24(1))-oxidoreductase (EC 1.3.1.71), no gene assigned.
- 5-Dehydroavenasterol <-> delta5-Avenasterol. rxn07318 (EC 1.3.1.21), no gene assigned.
- NADPH + H+ + delta5-Avenasterol <-> NADP + Sitosterol. rxn07319 (EC 1.3.1.-), no gene assigned.
- NADPH + O2 + H+ + Sitosterol <-> 2 H2O + NADP + Stigmasterol. beta-sitosterol,NADPH:oxygen oxidoreductase (22,23-dehydrogenating) (EC 1.14.19.41), no gene assigned.
- NAD + C22116 <-> NADH + CO2 + H+ + C22121. 3beta-hydroxy-4beta,14alpha-dimethyl-9beta,19-cyclo-5alpha-ergost-24(24(1))-en-4alpha-carboxylate:NAD+ 3-oxidoreductase (decarboxylating) (EC 1.1.1.418), no gene assigned.
- NADPH + H+ + C22121 <-> NADP + Cycloeucalenol. cycloeucalenol:NADP+ 3-oxidoreductase (EC 1.1.1.270), no gene assigned.
- Cycloeucalenol <-> Obtusifoliol. cycloeucalenol lyase (cyclopropane-decyclizing) (EC 5.5.1.9), no gene assigned.
- hn + Ergosterol <-> Vitamin D2. rxn11990, no gene assigned.
- NADPH + H+ + 14-Demethyllanosterol <-> NADP + 4,4-Dimethyl-5alpha-cholesta-8-en-3beta-ol. rxn11681 (EC 1.3.1.72), no gene assigned.
- NADP + Cholesterol <-> NADPH + H+ + Desmosterol. cholesterol:NADP+ Delta24-oxidoreductase (EC 1.3.1.72), no gene assigned.
- Acyl-CoA + Cholesterol <-> CoA + Cholesterol ester. acyl-CoA:cholesterol O-acyltransferase (EC 2.3.1.26), no gene assigned.
- H2O + Cholesterol ester -> Fatty acid + Cholesterol. cholesterol ester acylhydrolase (EC 3.1.1.13), no gene assigned.
- Cholesterol + 1,2-Diacyl-sn-glycerol <-> Glyceride + Cholesterol ester. 1,2-diacyl-sn-glycerol:sterol O-acyltransferase (EC 2.3.1.73), no gene assigned.